Reactions with no subsystem in an organism or community that the file does not name (part 4 of 4)
Subsystem of iCG875_annotated_1 (xueliang20/MPECMM), a genome-scale metabolic model of an organism or community that the file does not name. It holds 1687 reactions.

- h2o_c + M_3cmp_c -> pi_c + cytd_c in the cytosol. M_3NTD4pp, no gene assigned.
- h2o_c + M_3amp_c -> pi_c + adn_c in the cytosol. M_3NTD7pp, no gene assigned.
- h2o_c + M_3gmp_c -> pi_c + gsn_c in the cytosol. M_3NTD9pp, no gene assigned.
- h2o_c + adprib_c -> 2 h_c + amp_c + r5p_c in the cytosol. ADPRDP, no gene assigned.
- r5p_e <-> r5p_c in the cytosol. R5Ptex, no gene assigned.
- h2o_c + r5p_c -> pi_c + rib_D_c in the cytosol. R5PP, no gene assigned.
- h2o_c + ap5a_c -> atp_c + 2 h_c + adp_c in the cytosol. AP5AH, no gene assigned.
- atp_c + skm_c -> h_c + adp_c + skm5p_c in the cytosol. SHKK, no gene assigned.
- atp_c + pnto_R_c -> h_c + adp_c + M_4ppan_c in the cytosol. PNTK, no gene assigned.
- atp_c -> ppi_c + camp_c in the cytosol. ADNCYC, no gene assigned.
- h2o_c + camp_c -> h_c + amp_c in the cytosol. PDE1, no gene assigned.
- atp_c + his_L_c + trnahis_c -> amp_c + ppi_c + histrna_c in the cytosol. HISTRS, no gene assigned.
- atp_c + trnaile_c + ile_L_c -> amp_c + ppi_c + iletrna_c in the cytosol. ILETRS, no gene assigned.
- atp_c + leu_L_c + trnaleu_c -> amp_c + ppi_c + leutrna_c in the cytosol. LEUTRS, no gene assigned.
- atp_c + lipoate_c -> ppi_c + lipoamp_c in the cytosol. LIPATPT, no gene assigned.
- lipoamp_c -> amp_c + lipopb_c in the cytosol. LIPAMPL, no gene assigned.
- atp_c + uama_c + glu_D_c -> h_c + adp_c + pi_c + uamag_c in the cytosol. UAMAGS, no gene assigned.
- atp_c + M_26dap_M_c + uamag_c -> h_c + adp_c + pi_c + ugmd_c in the cytosol. UAAGDS, no gene assigned.
- atp_c + alaala_c + ugmd_c -> h_c + adp_c + pi_c + ugmda_c in the cytosol. UGMDDS, no gene assigned.
- atp_c + pydam_c -> h_c + adp_c + pyam5p_c in the cytosol. PYDAMK, no gene assigned.
- atp_c + pydx_c -> h_c + adp_c + pydx5p_c in the cytosol. PYDXK, no gene assigned.
- ala_L_c + pydx5p_c -> pyr_c + pyam5p_c in the cytosol. ALATA_L2, no gene assigned.
- h2o_c + pydx5p_c -> pi_c + pydx_c in the cytosol. PYDXPP, no gene assigned.
- atp_c + pydxn_c -> h_c + adp_c + pdx5p_c in the cytosol. PYDXNK, no gene assigned.
- h2o_c + pdx5p_c -> pi_c + pydxn_c in the cytosol. PDXPP, no gene assigned.
- atp_c + tag6p_D_c -> h_c + adp_c + tagdp_D_c in the cytosol. PFK_2, no gene assigned.
- atp_c + f1p_c -> h_c + adp_c + fdp_c in the cytosol. FRUK, no gene assigned.
- atp_c + phe_L_c + trnaphe_c -> amp_c + ppi_c + phetrna_c in the cytosol. PHETRS, no gene assigned.
- atp_c + thmmp_c -> adp_c + thmpp_c in the cytosol. TMPK, no gene assigned.
- h2o_c + thmpp_c -> h_c + pi_c + thmmp_c in the cytosol. TDP, no gene assigned.
- h2o_c + thmmp_c -> pi_c + thm_c in the cytosol. THMP, no gene assigned.
- h2o_c + thm_c -> h_c + M_4mhetz_c + M_4ahmmp_c in the cytosol. TMN, no gene assigned.
- ctp_c + M_4ahmmp_c -> h_c + cdp_c + M_4ampm_c in the cytosol. HMPK2, no gene assigned.
- cdp_c + grxrd_c -> h2o_c + dcdp_c + grxox_c in the cytosol. RNDR3b, no gene assigned.
- h2o_c + gp4g_c -> 2 h_c + 2 gdp_c in the cytosol. GP4GH, no gene assigned.
- h2o_c + xmp_c -> pi_c + xtsn_c in the cytosol. NTD10, no gene assigned.
- h2o_c + xtsn_c -> rib_D_c + xan_c in the cytosol. XTSNH, no gene assigned.
- xan_e <-> xan_c in the cytosol. XANtpp, no gene assigned.
- h2o_c + imp_c -> pi_c + ins_c in the cytosol. NTD11, no gene assigned.
- h2o_c + dimp_c -> pi_c + din_c in the cytosol. NTD12, no gene assigned.
- din_e <-> din_c in the cytosol. DINStex, no gene assigned.
- h2o_c + damp_c -> pi_c + dad_2_c in the cytosol. NTD6, no gene assigned.
- dad_2_e <-> dad_2_c in the cytosol. DADNtex, no gene assigned.
- h2o_c + ditp_c -> h_c + ppi_c + dimp_c in the cytosol. NTPP10, no gene assigned.
- dimp_e <-> dimp_c in the cytosol. DIMPtex, no gene assigned.
- h2o_c + xtp_c -> h_c + ppi_c + xmp_c in the cytosol. NTPP11, no gene assigned.
- h2o_c + datp_c -> h_c + damp_c + ppi_c in the cytosol. NTPP5, no gene assigned.
- damp_e <-> damp_c in the cytosol. DAMPtex, no gene assigned.
- atp_c + h2o_c -> h_c + adp_c + pi_c in the cytosol. NTP1, no gene assigned.
- h2o_c + itp_c -> h_c + pi_c + idp_c in the cytosol. NTP10, no gene assigned.
- h2o_c + ditp_c -> h_c + pi_c + didp_c in the cytosol. NTP11, no gene assigned.
- h2o_c + xtp_c -> h_c + pi_c + xdp_c in the cytosol. NTP12, no gene assigned.
- h2o_c + gtp_c -> h_c + pi_c + gdp_c in the cytosol. NTP3, no gene assigned.
- h2o_c + ctp_c -> h_c + pi_c + cdp_c in the cytosol. NTP5, no gene assigned.
- h2o_c + gtp_c -> h_c + ppi_c + gmp_c in the cytosol. NTPP2, no gene assigned.
- atp_c + h2o_c -> h_c + amp_c + ppi_c in the cytosol. NTPP6, no gene assigned.
- h2o_c + dttp_c -> h_c + ppi_c + dtmp_c in the cytosol. NTPP7, no gene assigned.
- dtmp_e <-> dtmp_c in the cytosol. DTMPtex, no gene assigned.
- h2o_c + utp_c -> h_c + ppi_c + ump_c in the cytosol. NTPP8, no gene assigned.
- atp_c + h2o_c + adocbl_e -> h_c + adp_c + pi_c + adocbl_c in the cytosol. ADOCBLabcpp, no gene assigned.
- atp_c + h2o_c + ala_L_e -> h_c + adp_c + pi_c + ala_L_c in the cytosol. ALAabcpp, no gene assigned.
- ala_L_e <-> ala_L_c in the cytosol. ALAtex, no gene assigned.
- atp_c + h2o_c + alaala_e -> h_c + adp_c + pi_c + alaala_c in the cytosol. ALAALAabcpp, no gene assigned.
- alaala_e <-> alaala_c in the cytosol. ALAALAtex, no gene assigned.
- h2o_c + alaala_c -> 2 ala_D_c in the cytosol. ALAALAD, no gene assigned.
- atp_c + h2o_c + asn_L_e -> h_c + adp_c + pi_c + asn_L_c in the cytosol. ASNabcpp, no gene assigned.
- atp_c + h2o_c + asp_L_e -> h_c + adp_c + pi_c + asp_L_c in the cytosol. ASPabcpp, no gene assigned.
- asp_L_c + q8_c -> h_c + q8h2_c + iasp_c in the cytosol. ASPO3, no gene assigned.
- atp_c + h2o_c + cgly_e -> h_c + adp_c + pi_c + cgly_c in the cytosol. CGLYabcpp, no gene assigned.
- cgly_e <-> cgly_c in the cytosol. CGLYtex, no gene assigned.
- atp_c + h2o_c + crn_e -> h_c + adp_c + pi_c + crn_c in the cytosol. CRNabcpp, no gene assigned.
- atp_c + h2o_c + crn_D_e -> h_c + adp_c + pi_c + crn_D_c in the cytosol. CRNDabcpp, no gene assigned.
- crn_D_c + crn_e -> crn_c + crn_D_e in the cytosol. CRNt8pp, no gene assigned.
- atp_c + h2o_c + ctbt_e -> h_c + adp_c + pi_c + ctbt_c in the cytosol. CTBTabcpp, no gene assigned.
- atp_c + h2o_c + cys_L_c -> h_c + adp_c + pi_c + cys_L_e in the cytosol. CYSabc2pp, no gene assigned.
- atp_c + h2o_c + cys_L_e -> h_c + adp_c + pi_c + cys_L_c in the cytosol. CYSabcpp, no gene assigned.
- cys_L_c -> cys_L_e in the cytosol. CYStpp, no gene assigned.
- dtbt_c + cys_L_c -> 2 h_c + ala_L_c + btn_c in the cytosol. BTS2, no gene assigned.
- cys_L_c + iscs_c -> ala_L_c + iscssh_c in the cytosol. ICYSDS, no gene assigned.
- cys_L_c + sufse_c -> ala_L_c + sufsesh_c in the cytosol. SCYSDS, no gene assigned.
- atp_c + cys_L_c + dxyl5p_c + tyr_L_c -> h_c + h2o_c + co2_c + amp_c + ala_L_c + ppi_c + M_4mpetz_c + M_4hba_c in the cytosol. THZPSN, no gene assigned.
- atp_c + h2o_c + M_26dap_M_e -> h_c + adp_c + pi_c + M_26dap_M_c in the cytosol. DAPabcpp, no gene assigned.
- M_26dap_M_e <-> M_26dap_M_c in the cytosol. M_26DAHtex, no gene assigned.
- atp_c + h2o_c + gln_L_e -> h_c + adp_c + pi_c + gln_L_c in the cytosol. GLNabcpp, no gene assigned.
- chor_c + gln_L_c -> h_c + pyr_c + glu_L_c + anth_c in the cytosol. ANS, no gene assigned.
- prpp_c + anth_c -> ppi_c + pran_c in the cytosol. ANPRT, no gene assigned.
- pran_c -> M_2cpr5p_c in the cytosol. PRAIi, no gene assigned.
- M_2cpr5p_c -> h2o_c + co2_c + M_3ig3p_c in the cytosol. INPSHE, no gene assigned.
- M_3ig3p_c -> g3p_c + indole_c in the cytosol. TRPS3, no gene assigned.
- atp_c + h2o_c + his_L_e -> h_c + adp_c + pi_c + his_L_c in the cytosol. HISabcpp, no gene assigned.
- atp_c + h2o_c + ile_L_e -> h_c + adp_c + pi_c + ile_L_c in the cytosol. ILEabcpp, no gene assigned.
- atp_c + h2o_c + leu_L_e -> h_c + adp_c + pi_c + leu_L_c in the cytosol. LEUabcpp, no gene assigned.
- h2o_c + nmn_e -> h_c + r5p_c + ncam_c in the cytosol. NMNt7pp, no gene assigned.
- atp_c + h2o_c + pa120_c -> h_c + adp_c + pi_c + pa120_e in the cytosol. PA120abcpp, no gene assigned.
- h2o_e + pa120_e -> pi_e + M_12dgr120_e in the cytosol. PAPA120pp, no gene assigned.
- M_12dgr120_e -> M_12dgr120_c in the cytosol. M_12DGR120tipp, no gene assigned.
- atp_c + M_12dgr120_c -> h_c + adp_c + pa120_c in the cytosol. DAGK120, no gene assigned.
- h2o_e + pgp120_e <-> pi_e + pg120_e in the cytosol. PGPP120pp, no gene assigned.
- atp_c + h2o_c + pgp120_c -> h_c + adp_c + pi_c + pgp120_e in the cytosol. PGP120abcpp, no gene assigned.
- atp_c + h2o_c + pgp140_c -> h_c + adp_c + pi_c + pgp140_e in the cytosol. PGP140abcpp, no gene assigned.
- h2o_e + pgp140_e -> pi_e + pg140_e in the cytosol. PGPP140p, no gene assigned.
- 2 pg140_e <-> glyc_e + clpn140_e in the cytosol. CLPNS140pp, no gene assigned.
- 2 pg160_e <-> glyc_e + clpn160_e in the cytosol. CLPNS160pp, no gene assigned.
- 2 pg161_e <-> glyc_e + clpn161_e in the cytosol. CLPNS161pp, no gene assigned.
- 2 pg180_e <-> glyc_e + clpn180_e in the cytosol. CLPNS180pp, no gene assigned.
- 2 pg181_e <-> glyc_e + clpn181_e in the cytosol. CLPNS181pp, no gene assigned.
- h2o_e + clpn181_e -> h_e + pa181_e + pg181_e in the cytosol. CLPNH181pp, no gene assigned.
- h_e + skm_e -> h_c + skm_c in the cytosol. SKMt2pp, no gene assigned.
- h_e + spmd_c -> h_c + spmd_e in the cytosol. SPMDt3pp, no gene assigned.
- atp_c + h2o_c + spmd_e -> h_c + adp_c + pi_c + spmd_c in the cytosol. SPMDabcpp, no gene assigned.
- accoa_c + spmd_c -> h_c + coa_c + n8aspmd_c in the cytosol. SPMDAT2, no gene assigned.
- h_e + xan_e -> h_c + xan_c in the cytosol. XANt2pp, no gene assigned.
- h_e + xylu_L_e -> h_c + xylu_L_c in the cytosol. XYLUt2pp, no gene assigned.
- xylu_L_e <-> xylu_L_c in the cytosol. XYLUtex, no gene assigned.
- h_e + for_e -> h_c + for_c in the cytosol. FORt2pp, no gene assigned.
- h_e + M_4hphac_e -> h_c + M_4hphac_c in the cytosol. M_4HOXPACt2pp, no gene assigned.
- h_e + ala_L_e -> h_c + ala_L_c in the cytosol. ALAt2pp, no gene assigned.
- h_e + but_e -> h_c + but_c in the cytosol. BUTt2rpp, no gene assigned.
- h_e + bz_e -> h_c + bz_c in the cytosol. BZt1pp, no gene assigned.
- h_e + cd2_c -> h_c + cd2_e in the cytosol. CD2t3pp, no gene assigned.
- cd2_e -> cd2_c in the cytosol. CD2tpp, no gene assigned.
- atp_c + h2o_c + cd2_c -> h_c + adp_c + pi_c + cd2_e in the cytosol. CD2abcpp, no gene assigned.
- h_e + chol_e -> h_c + chol_c in the cytosol. CHLt2pp, no gene assigned.
- h_e + diact_c -> h_c + diact_e in the cytosol. DACTt3, no gene assigned.
- h_e + arab_D_c -> h_c + arab_D_e in the cytosol. DARBt3ipp, no gene assigned.
- arab_D_e <-> arab_D_c in the cytosol. DARBtex, no gene assigned.
- arab_D_c <-> rbl_D_c in the cytosol. ARABDI, no gene assigned.
- h_e + ddca_e -> h_c + ddca_c in the cytosol. DDCAt2pp, no gene assigned.
- h_e + fe2_c + k_e -> h_c + k_c + fe2_e in the cytosol. FE2t4pp, no gene assigned.
- fe2_e -> fe2_c in the cytosol. FE2tpp, no gene assigned.
- fe2_c + scl_c -> 3 h_c + sheme_c in the cytosol. SHCHF, no gene assigned.
- atp_c + h2o_c + fe2_e -> h_c + adp_c + pi_c + fe2_c in the cytosol. FE2abcpp, no gene assigned.
- h2o_c + gtp_c + fe2_e -> h_c + pi_c + fe2_c + gdp_c in the cytosol. FE2Gabcpp, no gene assigned.
- h_e + fum_e -> h_c + fum_c in the cytosol. FUMt2r, no gene assigned.
- h_e + glu_L_e -> h_c + glu_L_c in the cytosol. GLUt2rpp, no gene assigned.
- h_e + glyclt_e -> h_c + glyclt_c in the cytosol. GLYCLTt2rpp, no gene assigned.
- h_e + gly_e -> h_c + gly_c in the cytosol. GLYt2pp, no gene assigned.
- h2o_e + g3pc_e <-> h_e + glyc3p_e + chol_e in the cytosol. GPDDA1pp, no gene assigned.
- atp_c + h2o_c + chol_e -> h_c + adp_c + pi_c + chol_c in the cytosol. CHLabcpp, no gene assigned.
- h2o_e + g3pe_e <-> h_e + glyc3p_e + etha_e in the cytosol. GPDDA2pp, no gene assigned.
- h2o_e + g3ps_e <-> h_e + glyc3p_e + ser_L_e in the cytosol. GPDDA3pp, no gene assigned.
- h2o_e + g3pg_e <-> h_e + glyc3p_e + glyc_e in the cytosol. GPDDA4pp, no gene assigned.
- h2o_e + g3pi_e <-> h_e + glyc3p_e + inost_e in the cytosol. GPDDA5pp, no gene assigned.
- h_e + hdca_e -> h_c + hdca_c in the cytosol. HDCAt2pp, no gene assigned.
- atp_c + hdca_c + M_2agpe160_c -> amp_c + ppi_c + pe160_c in the cytosol. M_2AGPEAT160, no gene assigned.
- atp_c + h2o_c + pe160_c -> h_c + adp_c + pi_c + pe160_e in the cytosol. PE160abcpp, no gene assigned.
- h2o_e + pe160_e -> h_e + hdca_e + M_2agpe160_e in the cytosol. PLIPA1E160pp, no gene assigned.
- M_2agpe160_e -> M_2agpe160_c in the cytosol. M_2AGPE160tipp, no gene assigned.
- h_e + hxan_e -> h_c + hxan_c in the cytosol. HXANt2r, no gene assigned.
- h_e + lcts_c -> h_c + lcts_e in the cytosol. LCTSt3ipp, no gene assigned.
- h2o_e + lcts_e -> glc_D_e + gal_e in the cytosol. LACZpp, no gene assigned.
- atp_c + h2o_c + lcts_e -> h_c + adp_c + pi_c + lcts_c in the cytosol. LCTSabc, no gene assigned.
- h_e + melib_e -> h_c + melib_c in the cytosol. MELIBt2pp, no gene assigned.
- h_e -> 2 h_c + mn2_e + mn2_e_h_e in the cytosol. MN2t3pp, no gene assigned.
- mn2_e -> mn2_c in the cytosol. MN2tpp, no gene assigned.
- atp_c + h2o_c + mn2_e -> h_c + adp_c + pi_c + mn2_c in the cytosol. MNabc, no gene assigned.
- h_e + udcpo5_c -> h_c + udcpo5_e in the cytosol. OAO5t3pp, no gene assigned.
- h_e + ocdca_e -> h_c + ocdca_c in the cytosol. OCDCAt2pp, no gene assigned.
- h_e + phenol_e -> h_c + phenol_c in the cytosol. PHENOLt2pp, no gene assigned.
- atp_c + h2o_c + phenol_c -> 2 h_c + pi_c + amp_c + pphos_c in the cytosol. PHEPS, no gene assigned.
- h_e + ppa_e -> h_c + ppa_c in the cytosol. PPAt2pp, no gene assigned.
- h_e + raffin_e -> h_c + raffin_c in the cytosol. RAFFINt2, no gene assigned.
- h2o_c + raffin_c -> fru_c + melib_c in the cytosol. RAFH, no gene assigned.
- h_e + rbt_e -> h_c + rbt_c in the cytosol. Rbtt2, no gene assigned.
- atp_c + h2o_c + inost_e -> h_c + adp_c + pi_c + inost_c in the cytosol. INSTabc, no gene assigned.
- na1_e + ser_L_e -> ser_L_c + na1_c in the cytosol. SERt4, no gene assigned.
- na1_e <-> na1_c in the cytosol. NAtex, no gene assigned.
- atp_c + h2o_c + na1_c -> h_c + adp_c + pi_c + na1_e in the cytosol. NAabcO, no gene assigned.
- na1_e + ppa_e -> na1_c + ppa_c in the cytosol. PPAt4pp, no gene assigned.
- na1_e + pac_e <-> na1_c + pac_c in the cytosol. PACt3, no gene assigned.
- glu_L_e + na1_e -> glu_L_c + na1_c in the cytosol. GLUt4pp, no gene assigned.
- na1_e + pnto_R_e -> pnto_R_c + na1_c in the cytosol. PNTOt4pp, no gene assigned.
- na1_e + pro_L_e -> pro_L_c + na1_c in the cytosol. PROt4pp, no gene assigned.
- na1_e + but_e -> na1_c + but_c in the cytosol. BUTt4pp, no gene assigned.
- na1_e + glyclt_e -> na1_c + glyclt_c in the cytosol. GLYCLTt4pp, no gene assigned.
- na1_e + thr_L_e -> na1_c + thr_L_c in the cytosol. THRt4, no gene assigned.
- h2o_e + pa181_e -> pi_e + M_12dgr181_e in the cytosol. PAPA181pp, no gene assigned.
- M_12dgr181_e -> M_12dgr181_c in the cytosol. M_12DGR181tipp, no gene assigned.
- atp_c + M_12dgr181_c -> h_c + adp_c + pa181_c in the cytosol. DAGK181, no gene assigned.
- h2o_e + pa181_e -> h_e + ocdcea_e + M_1odec11eg3p_e in the cytosol. PLIPA2A181pp, no gene assigned.
- h2o_e + M_1odec11eg3p_e -> h_e + ocdcea_e + glyc3p_e in the cytosol. LPLIPAL1A181pp, no gene assigned.
- atp_c + h2o_c + pgp141_c -> h_c + adp_c + pi_c + pgp141_e in the cytosol. PGP141abcpp, no gene assigned.
- atp_c + h2o_c + pgp160_c -> h_c + adp_c + pi_c + pgp160_e in the cytosol. PGP160abcpp, no gene assigned.
- h2o_e + pgp160_e -> pi_e + pg160_e in the cytosol. PGPP160p, no gene assigned.
- atp_c + h2o_c + pgp161_c -> h_c + adp_c + pi_c + pgp161_e in the cytosol. PGP161abcpp, no gene assigned.
- h2o_e + pgp161_e -> pi_e + pg161_e in the cytosol. PGPP161p, no gene assigned.
- atp_c + h2o_c + pgp180_c -> h_c + adp_c + pi_c + pgp180_e in the cytosol. PGP180abcpp, no gene assigned.
- h2o_e + pgp180_e -> pi_e + pg180_e in the cytosol. PGPP180p, no gene assigned.
- atp_c + h2o_c + pgp181_c -> h_c + adp_c + pi_c + pgp181_e in the cytosol. PGP181abcpp, no gene assigned.
- h2o_e + pgp181_e -> pi_e + pg181_e in the cytosol. PGPP181p, no gene assigned.
- atp_c + h2o_c + pheme_c -> h_c + adp_c + pi_c + pheme_e in the cytosol. PHEMEabcpp, no gene assigned.
- atp_c + h2o_c + pro_L_e -> h_c + adp_c + pi_c + pro_L_c in the cytosol. PROabcpp, no gene assigned.
- atp_c + h2o_c + progly_e -> h_c + adp_c + pi_c + progly_c in the cytosol. PROGLYabcpp, no gene assigned.
- atp_c + h2o_c + thm_e -> h_c + adp_c + pi_c + thm_c in the cytosol. THMabcpp, no gene assigned.
- atp_c + h2o_c + thr_L_e -> h_c + adp_c + pi_c + thr_L_c in the cytosol. THRabcpp, no gene assigned.
- atp_c + h2o_c + tre_e -> h_c + adp_c + pi_c + tre_c in the cytosol. TREabcpp, no gene assigned.
- atp_c + h2o_c + trp_L_e -> h_c + adp_c + pi_c + trp_L_c in the cytosol. TRPabcpp, no gene assigned.
- atp_c + trp_L_c + trnatrp_c -> amp_c + ppi_c + trptrna_c in the cytosol. TRPTRS, no gene assigned.
- trp_L_c + udpglcur_c <-> udp_c + trpglcur_c in the cytosol. GLCURT, no gene assigned.
- h2o_c + trpglcur_c -> h_c + trp_L_c + glcur_c in the cytosol. GLCAASE3, no gene assigned.
- trdrd_c + udp_c -> h2o_c + trdox_c + dudp_c in the cytosol. RNDR4, no gene assigned.
- atp_c + h2o_c + val_L_e -> h_c + adp_c + pi_c + val_L_c in the cytosol. VALabcpp, no gene assigned.
- atp_c + val_L_c + trnaval_c -> amp_c + ppi_c + valtrna_c in the cytosol. VALTRS, no gene assigned.
- atp_c + h2o_c + xyl_D_e -> h_c + adp_c + pi_c + xyl_D_c in the cytosol. XYLabcpp, no gene assigned.
- xyl_D_c <-> xylu_D_c in the cytosol. XYLI1, no gene assigned.
- atp_c + xylu_D_c -> h_c + adp_c + xu5p_D_c in the cytosol. XYLK, no gene assigned.
- ru5p_D_c <-> xu5p_D_c in the cytosol. RPE, no gene assigned.
- atp_c + h2o_c + tyr_L_e -> h_c + adp_c + pi_c + tyr_L_c in the cytosol. TYRRRpp, no gene assigned.
- nadph_c + amet_c + tyr_L_c -> h_c + nadp_c + dad_5_c + met_L_c + dhgly_c + M_4crsol_c in the cytosol. TYRL, no gene assigned.
- atp_c + tyr_L_c + trnatyr_c -> amp_c + ppi_c + tyrtrna_c in the cytosol. TYRTRS, no gene assigned.
- M_4a_hthptn_c <-> h2o_c + dhptn_c in the cytosol. M_4HTHBPNDH, no gene assigned.
- h2o_c + bzp_c -> 2 h_c + pi_c + bz_c in the cytosol. ACYPbz, no gene assigned.
- h2o_c + air_c -> pi_c + 0.5 o2_c + gcald_c + M_4ahmmp_c in the cytosol. AHMMPS_1, no gene assigned.
- utp_c + M_4ahmmp_c -> h_c + udp_c + M_4ampm_c in the cytosol. HMPK3, no gene assigned.
- grxrd_c + udp_c -> h2o_c + grxox_c + dudp_c in the cytosol. RNDR4b, no gene assigned.
- h2o_c + ddcap_c -> 2 h_c + pi_c + ddca_c in the cytosol. APH120, no gene assigned.
- h2o_c + ttdceap_c -> 2 h_c + pi_c + ttdcea_c in the cytosol. APH141, no gene assigned.
- atp_c + ttdcea_c + M_2agpe141_c -> amp_c + ppi_c + pe141_c in the cytosol. M_2AGPEAT141, no gene assigned.
- atp_c + h2o_c + pe141_c -> h_c + adp_c + pi_c + pe141_e in the cytosol. PE141abcpp, no gene assigned.
- h2o_e + pe141_e -> h_e + ttdcea_e + M_2agpe141_e in the cytosol. PLIPA1E141pp, no gene assigned.
- M_2agpe141_e -> M_2agpe141_c in the cytosol. M_2AGPE141tipp, no gene assigned.
- atp_c + ttdcea_c + M_2agpg141_c -> amp_c + ppi_c + pg141_c in the cytosol. M_2AGPGAT141, no gene assigned.
- atp_c + h2o_c + pg141_c -> h_c + adp_c + pi_c + pg141_e in the cytosol. PG141abcpp, no gene assigned.
- h2o_e + pg141_e -> h_e + ttdcea_e + M_2agpg141_e in the cytosol. PLIPA1G141pp, no gene assigned.
- M_2agpg141_e -> M_2agpg141_c in the cytosol. M_2AGPG141tipp, no gene assigned.
- h2o_c + hdcap_c -> 2 h_c + pi_c + hdca_c in the cytosol. APH160, no gene assigned.
- h2o_c + hdceap_c -> 2 h_c + pi_c + hdcea_c in the cytosol. APH161, no gene assigned.
- atp_c + hdcea_c + M_2agpe161_c -> amp_c + ppi_c + pe161_c in the cytosol. M_2AGPEAT161, no gene assigned.
- atp_c + h2o_c + pe161_c -> h_c + adp_c + pi_c + pe161_e in the cytosol. PE161abcpp, no gene assigned.
- h2o_e + pe161_e -> h_e + hdcea_e + M_2agpe161_e in the cytosol. PLIPA1E161pp, no gene assigned.
- M_2agpe161_e -> M_2agpe161_c in the cytosol. M_2AGPE161tipp, no gene assigned.
- hdcea_e <-> hdcea_c in the cytosol. HDCEAt, no gene assigned.
- h2o_c + ocdcap_c -> 2 h_c + pi_c + ocdca_c in the cytosol. APH180, no gene assigned.
- h2o_c + ocdceap_c -> 2 h_c + pi_c + ocdcea_c in the cytosol. APH181, no gene assigned.
- h2o_c + cellb_c -> 2 glc_D_c in the cytosol. BGLA, no gene assigned.
- atp_c + h2o_c + butso3_e -> h_c + adp_c + pi_c + butso3_c in the cytosol. BUTSO3abcpp, no gene assigned.
- h2o_c + cdigmp_c -> h_c + M_5pg35pg_c in the cytosol. CDGUNPD, no gene assigned.
- h2o_c + M_5pg35pg_c -> h_c + 2 gmp_c in the cytosol. LDGUNPD, no gene assigned.
- h2o_c + cysi_L_c -> pyr_c + nh4_c + thcys_c in the cytosol. CYSLYSL, no gene assigned.
- h2o_c + dnad_c -> 2 h_c + amp_c + nicrnt_c in the cytosol. DNADDP, no gene assigned.
- h2o_c + nicrnt_c -> pi_c + nicrns_c in the cytosol. NT5C, no gene assigned.
- atp_c + nicrns_c -> h_c + adp_c + nicrnt_c in the cytosol. NICRNS, no gene assigned.
- atp_c + h2o_c + drib_e -> h_c + adp_c + pi_c + drib_c in the cytosol. DRIBabc, no gene assigned.
- 3 h2o_c + feenter_c -> 3 h_c + fe3_c + 3 M_23dhbzs_c in the cytosol. ENTERES2, no gene assigned.
- atp_c + h2o_c + ethso3_e -> h_c + adp_c + pi_c + ethso3_c in the cytosol. ETHSO3abcpp, no gene assigned.
- h2o_c + f1p_c -> pi_c + fru_c in the cytosol. F1PP, no gene assigned.
- h2o_c + dcacoa_c -> h_c + coa_c + dca_c in the cytosol. FACOAE100, no gene assigned.
- h2o_c + tdcoa_c -> h_c + coa_c + ttdca_c in the cytosol. FACOAE140, no gene assigned.
- h2o_c + tdecoa_c -> h_c + coa_c + ttdcea_c in the cytosol. FACOAE141, no gene assigned.
- h2o_c + pmtcoa_c -> h_c + coa_c + hdca_c in the cytosol. FACOAE160, no gene assigned.
- h2o_c + stcoa_c -> h_c + coa_c + ocdca_c in the cytosol. FACOAE180, no gene assigned.
- h2o_c + occoa_c -> h_c + coa_c + octa_c in the cytosol. FACOAE80, no gene assigned.
- h2o_c + gtp_c + fe3_e -> h_c + pi_c + fe3_c + gdp_c in the cytosol. FE3Gabcpp, no gene assigned.
- atp_c + h2o_c + enter_c -> h_c + adp_c + pi_c + enter_e in the cytosol. FEENTER2tpp, no gene assigned.
- atp_c + h2o_c + feenter_e -> h_c + adp_c + pi_c + feenter_c in the cytosol. FEENTERabcpp, no gene assigned.
- h2o_c + fumpyr_c -> h_c + pyr_c + fum_c in the cytosol. FUMAH, no gene assigned.
- atp_c + h2o_c + gly_e -> h_c + adp_c + pi_c + gly_c in the cytosol. GLYabcpp, no gene assigned.
- 3 h2o_c + gtp_c -> 2 h_c + ppi_c + for_c + M_25dhpp_c in the cytosol. GTPCII, no gene assigned.
- 2 h2o_c + gtp_c -> 2 h_c + 2 pi_c + gmp_c in the cytosol. GTPH1, no gene assigned.
- h2o_c + gtp_c <-> fapnt_c in the cytosol. GTPHL, no gene assigned.
- atp_c + h2o_c + hg2_c -> h_c + adp_c + pi_c + hg2_e in the cytosol. HG2abcpp, no gene assigned.
- hg2_e <-> hg2_c in the cytosol. HGt, no gene assigned.
- h2o_c + chitob_c -> 2 acgam_c in the cytosol. HXAD, no gene assigned.
- acgam_e <-> acgam_c in the cytosol. ACGAtex, no gene assigned.
- atp_c + h2o_c + isetac_e -> h_c + adp_c + pi_c + isetac_c in the cytosol. ISETACabcpp, no gene assigned.
- atp_c + h2o_c + malthp_e -> h_c + adp_c + pi_c + malthp_c in the cytosol. MALTHPabc, no gene assigned.
- atp_c + h2o_c + malthx_e -> h_c + adp_c + pi_c + malthx_c in the cytosol. MALTHXabcpp, no gene assigned.
- atp_c + h2o_c + maltpt_e -> h_c + adp_c + pi_c + maltpt_c in the cytosol. MALTPTabc, no gene assigned.
- atp_c + h2o_c + malttr_e -> h_c + adp_c + pi_c + malttr_c in the cytosol. MALTTRabc, no gene assigned.
- atp_c + h2o_c + maltttr_e -> h_c + adp_c + pi_c + maltttr_c in the cytosol. MALTTTRabc, no gene assigned.
- h2o_c + mi4p_D_c -> pi_c + inost_c in the cytosol. MI4PP, no gene assigned.
- h2o_c + M_2mm_c -> r3mmal_c in the cytosol. MMHTASE, no gene assigned.
- atp_c + h2o_c + mso3_e -> h_c + adp_c + pi_c + mso3_c in the cytosol. MSO3abc, no gene assigned.
- h2o_c + nad_c + n4abutn_c -> 2 h_c + nadh_c + M_4aabutn_c in the cytosol. NABTNO, no gene assigned.
- nadh_c + 2 o2_c + 2 no_c -> h_c + nad_c + 2 no3_c in the cytosol. NODOx, no gene assigned.
- nad_c + mlthf_c -> nadh_c + methf_c in the cytosol. MTHFD2i, no gene assigned.
- h2o_c + nad_c -> h_c + ncam_c + adprib_c in the cytosol. NADN, no gene assigned.
- nad_c + nadph_c -> nadh_c + nadp_c in the cytosol. NADTRHD, no gene assigned.
- nad_c + dscl_c -> h_c + nadh_c + scl_c in the cytosol. SHCHD2, no gene assigned.
- no3_e <-> no3_c in the cytosol. NO3tex, no gene assigned.
- h2o_c + acg5sa_c -> ac_c + glu5sa_c in the cytosol. NACODA, no gene assigned.
- h2o_c + nmn_c -> nh4_c + nicrnt_c in the cytosol. NMNDA, no gene assigned.
- h2o_c + nmn_c -> pi_c + rnam_c in the cytosol. NMNHYD, no gene assigned.
- atp_c + rnam_c -> h_c + adp_c + nmn_c in the cytosol. RNMK, no gene assigned.
- h2o_c + nmn_c -> h_c + r5p_c + ncam_c in the cytosol. NMNN, no gene assigned.
- atp_c + h2o_c + no3_e -> h_c + adp_c + pi_c + no3_c in the cytosol. NO3abcpp, no gene assigned.
- atp_c + 2 h2o_c + M_5oxpro_c -> h_c + adp_c + pi_c + glu_L_c in the cytosol. OPAH, no gene assigned.
- gtp_c + M_4ahmmp_c -> h_c + gdp_c + M_4ampm_c in the cytosol. HMPK4, no gene assigned.
- 1.5 o2_c + pppg9_c -> 3 h2o_c + ppp9_c in the cytosol. PPPGO, no gene assigned.
- atp_c + h2o_c + pg120_c -> h_c + adp_c + pi_c + pg120_e in the cytosol. PG120abcpp, no gene assigned.
- atp_c + h2o_c + pg140_c -> h_c + adp_c + pi_c + pg140_e in the cytosol. PG140abcpp, no gene assigned.
- atp_c + h2o_c + pg160_c -> h_c + adp_c + pi_c + pg160_e in the cytosol. PG160abcpp, no gene assigned.
- atp_c + h2o_c + pg161_c -> h_c + adp_c + pi_c + pg161_e in the cytosol. PG161abcpp, no gene assigned.
- atp_c + h2o_c + pg180_c -> h_c + adp_c + pi_c + pg180_e in the cytosol. PG180abcpp, no gene assigned.
- atp_c + h2o_c + pg181_c -> h_c + adp_c + pi_c + pg181_e in the cytosol. PG181abcpp, no gene assigned.
- h2o_c + pgp120_c -> pi_c + pg120_c in the cytosol. PGPP120, no gene assigned.
- h2o_c + pgp140_c -> pi_c + pg140_c in the cytosol. PGPP140, no gene assigned.
- h2o_c + pgp160_c -> pi_c + pg160_c in the cytosol. PGPP160, no gene assigned.
- h2o_c + pgp161_c -> pi_c + pg161_c in the cytosol. PGPP161, no gene assigned.
- h2o_c + pgp180_c -> pi_c + pg180_c in the cytosol. PGPP180, no gene assigned.
- h2o_c + pgp181_c -> pi_c + pg181_c in the cytosol. PGPP181, no gene assigned.
- h2o_c + ptd1ino160_c -> h_c + mi1p_D_c + M_12dgr160_c in the cytosol. PLCD, no gene assigned.
- atp_c + M_12dgr160_c -> h_c + adp_c + pa160_c in the cytosol. DAGK160, no gene assigned.
- atp_c + h2o_c + ptrc_e -> h_c + adp_c + pi_c + ptrc_c in the cytosol. PTRCabcpp, no gene assigned.
- h2o_c + rhcys_c -> hcys_L_c + rib_D_c in the cytosol. RHCYS, no gene assigned.
- h2o_c + stys_c -> fru_c + mnt_c in the cytosol. SFH, no gene assigned.
- atp_c + h2o_c + so3_e -> h_c + adp_c + pi_c + so3_c in the cytosol. SO3abcpp, no gene assigned.
- h2o_c + sucr_c -> glc_D_c + fru_c in the cytosol. SUCR, no gene assigned.
- atp_c + h2o_c + sulfac_e -> h_c + adp_c + pi_c + sulfac_c in the cytosol. SULFACabcpp, no gene assigned.
- atp_c + h2o_c + taur_e -> h_c + adp_c + pi_c + taur_c in the cytosol. TAURabc, no gene assigned.
- glu5pept_c + taur_c <-> glu5t_c + peptide_c in the cytosol. GGTP1, no gene assigned.
- h2o_c + cys_L_c -> h_c + pyr_c + nh4_c + h2s_c in the cytosol. TRPAS1, no gene assigned.
- h2s_c + pser_L_c -> pi_c + cys_L_c in the cytosol. CYST_II, no gene assigned.
- atp_c + h2o_c + tsul_e -> h_c + adp_c + pi_c + tsul_c in the cytosol. TSULabcpp, no gene assigned.
- cyan_c + tsul_c -> h_c + so3_c + tcynt_c in the cytosol. CYANSTpp, no gene assigned.
- acser_c + tsul_c -> ac_c + scys_L_c in the cytosol. SLCYSS, no gene assigned.
- atp_c + h2o_c + urea_e -> h_c + adp_c + pi_c + urea_c in the cytosol. UREAabcpp, no gene assigned.
- urea_e <-> urea_c in the cytosol. UREAtpp, no gene assigned.
- o2_e <-> o2_c in the cytosol. O2tpp, no gene assigned.
- o2_c + dhnpt_c -> for_c + gcald_c + dhxpt_c in the cytosol. DHNPTO, no gene assigned.
- nadph_c + 2 o2_c + 2 no_c -> h_c + nadp_c + 2 no3_c in the cytosol. NODOy, no gene assigned.
- atp_c + M_4mhetz_c -> h_c + adp_c + M_4mpetz_c in the cytosol. HETZK, no gene assigned.
- atp_c + M_5fthf_c -> adp_c + pi_c + mlthf_c in the cytosol. M_5FTHFC, no gene assigned.
- h2o_e + pa180_e -> pi_e + M_12dgr180_e in the cytosol. PAPA180pp, no gene assigned.
- M_12dgr180_e -> M_12dgr180_c in the cytosol. M_12DGR180tipp, no gene assigned.
- atp_c + M_12dgr180_c -> h_c + adp_c + pa180_c in the cytosol. DAGK180, no gene assigned.
- h2o_e + M_1hdecg3p_e -> h_e + hdca_e + glyc3p_e in the cytosol. LPLIPAL1A160pp, no gene assigned.
- h2o_e + M_1agpe140_e -> h_e + ttdca_e + g3pe_e in the cytosol. LPLIPAL1E140pp, no gene assigned.
- h2o_e + murein5px4p_e -> ala_D_e + murein4px4p_e in the cytosol. MDDCP1pp, no gene assigned.
- h2o_e + murein4px4p_e -> murein4p4p_e in the cytosol. MDDEP1pp, no gene assigned.
- h2o_e + murein4p4p_e -> ala_D_e + murein4p3p_e in the cytosol. MLDCP1Bpp, no gene assigned.
- murein4p3p_e -> anhgm3p_e + anhgm4p_e in the cytosol. MLTGY2pp, no gene assigned.
- h2o_e + murein5px4px4p_e -> ala_D_e + murein4px4px4p_e in the cytosol. MDDCP2pp, no gene assigned.
- h2o_e + murein4px4px4p_e -> murein4px4p4p_e in the cytosol. MDDEP4pp, no gene assigned.
- murein4px4p4p_e -> murein4px4p_e + anhgm4p_e in the cytosol. MLTGY4pp, no gene assigned.
- h2o_e + murein5px4p_e -> murein5p4p_e in the cytosol. MDDEP3pp, no gene assigned.
- h2o_e + murein5px3p_e -> murein5p3p_e in the cytosol. MLDEP2pp, no gene assigned.
- h2o_e + pa140_e -> pi_e + M_12dgr140_e in the cytosol. PAPA140pp, no gene assigned.
- M_12dgr140_e -> M_12dgr140_c in the cytosol. M_12DGR140tipp, no gene assigned.
- atp_c + M_12dgr140_c -> h_c + adp_c + pa140_c in the cytosol. DAGK140, no gene assigned.
- h2o_e + pa161_e -> pi_e + M_12dgr161_e in the cytosol. PAPA161pp, no gene assigned.
- M_12dgr161_e -> M_12dgr161_c in the cytosol. M_12DGR161tipp, no gene assigned.
- atp_c + M_12dgr161_c -> h_c + adp_c + pa161_c in the cytosol. DAGK161, no gene assigned.
- h2o_e + pe120_e -> h_e + ddca_e + M_2agpe120_e in the cytosol. PLIPA1E120pp, no gene assigned.
- M_2agpe120_e -> M_2agpe120_c in the cytosol. M_2AGPE120tipp, no gene assigned.
- ddca_e -> ddca_c in the cytosol. DDCAtexi, no gene assigned.
- h2o_e + pa160_e -> h_e + hdca_e + M_1hdecg3p_e in the cytosol. PLIPA2A160pp, no gene assigned.
- h2o_e + pe140_e -> h_e + ttdca_e + M_1agpe140_e in the cytosol. PLIPA2E140pp, no gene assigned.
- q8_c + dhor_S_c -> q8h2_c + orot_c in the cytosol. DHORD2, no gene assigned.
- q8_c + lac_D_c -> pyr_c + q8h2_c in the cytosol. LDH_D2, no gene assigned.
- 1.9309 atp_c + 0.6972 ctp_c + 1.0161 gtp_c + 0.7062 utp_c -> 1.243 h_c + 1.243 adp_c + 1.8644 h2o_c + 3.1074 ppi_c + rna_c in the cytosol. RNA, no gene assigned.
- gtp_c + adocbi_c -> h_c + adocbip_c + gdp_c in the cytosol. ADOCBIK2, no gene assigned.
- 2 gtp_c -> 2 ppi_c + cdigmp_c in the cytosol. DGUNC, no gene assigned.
- gtp_c -> ppi_c + M_35cgmp_c in the cytosol. GUACYC, no gene assigned.
- mqn8_c + dhor_S_c -> mql8_c + orot_c in the cytosol. DHORD5, no gene assigned.
- trdrd_c + h2o2_c -> 2 h2o_c + trdox_c in the cytosol. THIORDXi, no gene assigned.
- accoa_c + cbccp_c <-> malcoa_c + bccp_c in the cytosol. ACBCP, no gene assigned.
- accoa_c + udcpo4_c -> coa_c + udcpo5_c in the cytosol. OACT, no gene assigned.
- utp_c + fldrd_c -> h2o_c + dutp_c + fldox_c in the cytosol. RNTR4c, no gene assigned.
- pep_c + arbt_e -> pyr_c + arbt6p_c in the cytosol. ARBTptspp, no gene assigned.
- pep_c + ascb_L_e -> pyr_c + ascb6p_c in the cytosol. ASCBptspp, no gene assigned.
- pep_c + chtbs_e -> pyr_c + chtbs6p_c in the cytosol. CHTBSptspp, no gene assigned.
- pep_c + fru_e -> pyr_c + f6p_c in the cytosol. FRUpts2pp, no gene assigned.
- pep_c + galt_e -> pyr_c + galt1p_c in the cytosol. GALTptspp, no gene assigned.
- pep_c + gam_e -> pyr_c + gam6p_c in the cytosol. GAMptspp, no gene assigned.
- malt_e + pep_c -> pyr_c + malt6p_c in the cytosol. MALTptspp, no gene assigned.
- pep_c + tre_e -> pyr_c + tre6p_c in the cytosol. TREptspp, no gene assigned.
- pep_c + fru_e -> pyr_c + f1p_c in the cytosol. FRUptspp, no gene assigned.
- ametam_c + M_15dap_c -> h_c + M_5mta_c + na15dap_c in the cytosol. APCS, no gene assigned.
- dcmp_e <-> dcmp_c in the cytosol. DCMPtex, no gene assigned.
- 2 amet_c + uppg3_c -> h_c + 2 ahcys_c + dscL_c in the cytosol. UPP3MT, no gene assigned.
- 2 amet_c + cpppg3_c -> 2 co2_c + 2 dad_5_c + 2 met_L_c + pppg9_c in the cytosol. CPPPGO2, no gene assigned.
- amet_c + M_2ombzl_c -> h_c + ahcys_c + M_2ommbl_c in the cytosol. OMBZLM, no gene assigned.
- dhna_c + octdp_c -> h_c + co2_c + ppi_c + M_2dmmq8_c in the cytosol. DHNAOT, no gene assigned.
- 0.71115 udpgal_c + 6.6402 udpara_c -> 7.3514 udp_c + arabino_c in the cytosol. ARATH, no gene assigned.
- trdrd_c + paps_c -> 2 h_c + pap_c + trdox_c + so3_c in the cytosol. PAPSR, no gene assigned.
- trdrd_c + metsox_S_L_c -> h2o_c + met_L_c + trdox_c in the cytosol. METSOXR1, no gene assigned.
- trdrd_c + metsox_R_L_c -> h2o_c + met_L_c + trdox_c in the cytosol. METSOXR2, no gene assigned.
- atp_c + thymd_c -> h_c + adp_c + dtmp_c in the cytosol. TMDK1, no gene assigned.
- glyald_e <-> glyald_c in the cytosol. GLYALDtpp, no gene assigned.
- dha_e <-> dha_c in the cytosol. DHAtpp, no gene assigned.
- udpg_c <-> udpgal_c in the cytosol. UDPG4E, no gene assigned.
- udpgal_c -> udpgalfur_c in the cytosol. UDPGALM, no gene assigned.
- dhnpt_c <-> dhmpt_c in the cytosol. DHNPTE, no gene assigned.
- atp_c + M_2ins_c -> 2 h_c + adp_c + dhap_c + msa_c in the cytosol. INSCR, no gene assigned.
- bglycogen_c -> glycogen_c in the cytosol. GLDBRAN2, no gene assigned.
- tdecoa_c <-> td2coa_c in the cytosol. CTECOAI6, no gene assigned.
- 5 ipdp_c + frdp_c -> 5 ppi_c + octdp_c in the cytosol. OCTDPS, no gene assigned.
- 7 ipdp_c + frdp_c -> 7 ppi_c + decdp_tb_c in the cytosol. DCPDPS, no gene assigned.
- ipdp_c + decdp_tb_c -> ppi_c + udcpdp_c in the cytosol. UDPDPS2, no gene assigned.
- 7 ipdp_c + frdp_c -> 7 ppi_c + decdp_c in the cytosol. DPPS, no gene assigned.
- ipdp_c + decdp_c -> ppi_c + udcpdp_c in the cytosol. UDPDPS, no gene assigned.
- ipdp_c <-> dmpp_c in the cytosol. IPDDI, no gene assigned.
- atp_c + lys_L_c + trnalys_c -> amp_c + ppi_c + lystrna_c in the cytosol. LYSTRS, no gene assigned.
- dtdpglu_c <-> dtdpgal_c in the cytosol. UDG4EP, no gene assigned.
- acser_e <-> acser_c in the cytosol. ACSERtex, no gene assigned.
- dtbt_c + s_c -> 2 h_c + btn_c in the cytosol. BTSr, no gene assigned.
- pser_L_e <-> pser_L_c in the cytosol. PSERtex, no gene assigned.
- M_23dhmb_c -> h2o_c + M_3mob_c in the cytosol. DHAD1, no gene assigned.
- murein5p5p_c -> ala_D_c + murein5px4p_c in the cytosol. MCTP1App, no gene assigned.
- murein5p5p_c -> alaala_c + murein5px3p_c in the cytosol. MCTP1Bpp, no gene assigned.
- murein5p5p5p_c -> 2 ala_D_c + murein5px4px4p_c in the cytosol. MCTP2App, no gene assigned.
- acnam_c -> pyr_c + acmana_c in the cytosol. ACNML, no gene assigned.
- acmana_e <-> acmana_c in the cytosol. ACMANAtex, no gene assigned.
- lyx_L_c -> xylu_L_c in the cytosol. LYXI, no gene assigned.
- M_3amp_e <-> M_3amp_c in the cytosol. M_3AMPtex, no gene assigned.
- M_3cmp_e <-> M_3cmp_c in the cytosol. M_3CMPtex, no gene assigned.
- M_3gmp_e <-> M_3gmp_c in the cytosol. M_3GMPtex, no gene assigned.
- M_3ump_e <-> M_3ump_c in the cytosol. M_3UMPtex, no gene assigned.
- acac_e <-> acac_c in the cytosol. ACACtex, no gene assigned.
- 2 cl_e -> h_c + 2 cl_c in the cytosol. CLt3_2pp, no gene assigned.
- cl_e <-> cl_c in the cytosol. CLtex, no gene assigned.
- cyan_e <-> cyan_c in the cytosol. CYANtex, no gene assigned.
- cyan_c + mercppyr_c -> h_c + pyr_c + tcynt_c in the cytosol. MCPST, no gene assigned.
- dmso_e <-> dmso_c in the cytosol. DMSOtex, no gene assigned.
- etoh_e <-> etoh_c in the cytosol. ETOHtrpp, no gene assigned.
- gam_e <-> gam_c in the cytosol. GAMtex, no gene assigned.
- nac_e -> nac_c in the cytosol. NACtpp, no gene assigned.
- no_e <-> no_c in the cytosol. NOtex, no gene assigned.
- o2s_e <-> o2s_c in the cytosol. O2Stex, no gene assigned.
- pydx_e -> pydx_c in the cytosol. PYDXtpp, no gene assigned.
- Largn_c -> h2o_c + co2_c + phe_L_c in the cytosol. AROH, no gene assigned.
- galur_c <-> tagur_c in the cytosol. GUI2, no gene assigned.
- M_2mm_R_c -> h2o_c + M_2mm_c in the cytosol. MMHL, no gene assigned.
- mana_c -> h2o_c + M_2ddglcn_c in the cytosol. MNNH, no gene assigned.
- s_e <-> s_c in the cytosol. St, no gene assigned.
- 2 uaagmda_c -> 2 h_c + 2 udcpdp_c + murein5p5p_e in the cytosol. MPTG, no gene assigned.
- uaagmda_c + murein5p5p_e -> h_c + udcpdp_c + murein5p5p5p_e in the cytosol. MPTG2, no gene assigned.
- no3_e + no2_c -> no2_e + no3_c in the cytosol. NO3t7pp, no gene assigned.
- tdec2eACP_c <-> cdec3eACP_c in the cytosol. T2DECAI, no gene assigned.
- pheme_c -> pheme_e in the cytosol. PHEMEtiex, no gene assigned.
- atp_c + M_4hthr_c -> h_c + adp_c + phthr_c in the cytosol. M_4HTHRK, no gene assigned.
- ptp_c <-> dattoo_c in the cytosol. GTPHDR, no gene assigned.